Streptomycin biosynthesis in Desulfovibrio desulfuricans (strain G20)
Subsystem of Path2Models BMID000000140766, a genome-scale metabolic model of Desulfovibrio desulfuricans (strain G20). It holds 8 reactions and 16 genes.
The model assigns no subsystems; reactions are grouped by the KEGG pathway of their KEGG reaction, so a group may be only a fragment of its pathway. Arrows are two-way because the pipeline did not curate directions.

1. ATP:D-glucose 6-phosphotransferase, EC 2.7.1.1, 2.7.1.2
   H(+) + beta-D-glucose 6-phosphate(2-) + ADP <-> ATP + D-glucopyranose  (intracellular)
   Genes: Dde_1461

2. dTDP-6-deoxy-L-talose:NADP+ 4-oxidoreductase, EC 1.1.1.133, 1.1.1.134
   H(+) + dTDP-4-dehydro-6-deoxy-L-mannose(2-) + NADPH <-> NADP(+) + dTDP-6-deoxy-beta-L-mannose  (intracellular)
   Genes: Dde_2183 or MetaCyc_GH1L_1955_MONOMER

3. dTDP-4-dehydro-6-deoxy-D-glucose 3,5-epimerase, EC 5.1.3.13
   dTDP-4-dehydro-6-deoxy-L-mannose(2-) <-> dTDP-4-dehydro-6-deoxy-alpha-D-glucose  (intracellular)
   Genes: Dde_2930 or Dde_3696 or MetaCyc_GH1L_2605_MONOMER

4. dTDPglucose 4,6-hydro-lyase, EC 4.2.1.46
   H2O + dTDP-4-dehydro-6-deoxy-alpha-D-glucose <-> dTDP-alpha-D-glucose  (intracellular)
   Genes: Dde_2182 or Dde_3060 or MetaCyc_GH1L_1954_MONOMER or MetaCyc_GH1L_3290_MONOMER

5. dTTP:alpha-D-glucose-1-phosphate thymidylyltransferase, EC 2.7.7.24, 2.7.7.33
   H(+) + diphosphate(3-) + dTDP-alpha-D-glucose <-> H(+) + dTTP(3-) + alpha-D-glucose 1-phosphate(2-)  (intracellular)
   Genes: Dde_2693 or MetaCyc_GH1L_2411_MONOMER

6. alpha-D-Glucose 1-phosphate 1,6-phosphomutase, EC 5.4.2.2, 5.4.2.5
   beta-D-glucose 6-phosphate(2-) <-> alpha-D-glucose 1-phosphate(2-)  (intracellular)
   Genes: Dde_1695 or Dde_2945

7. 1D-myo-inositol-3-phosphate lyase (isomerizing), EC 5.5.1.4
   beta-D-glucose 6-phosphate(2-) <-> 1D-myo-inositol 3-phosphate(2-)  (intracellular)

8. 1D-myo-Inositol 3-phosphate phosphohydrolase, EC 3.1.3.25
   H2O + 1D-myo-inositol 3-phosphate(2-) <-> myo-inositol + phosphate  (intracellular)
   Genes: Dde_1992 or MetaCyc_GH1L_1772_MONOMER